One subsystem of 888817.3 (emmamglass/ProbioticsAndWomensHealth), a genome-scale metabolic model of Streptococcus sanguinis SK405: 12 reactions and 9 genes.
The model file names no subsystems; reactions are grouped by the subsystem or pathway that their identifiers have in BiGG, VMH, KEGG or MetaCyc, so a group may be only a fragment of its pathway.
Identifiers like sth:STH1670 are KEGG genes, often of other species, which seem to stand in for this genome's matching genes.

- 1-Hydroxy-2-methyl-2-butenyl 4-diphosphate + NADH + H+ => DMAPP + H2O + NAD in the cytosol. (E)-4-hydroxy-3-methylbut-2-en-1-yl diphosphate reductase (EC 1.17.1.2), encoded by sth:STH1670.
- Isopentenyldiphosphate <=> DMAPP in the cytosol. Isopentenylpyrophosphate Isomerase (EC 5.3.3.2), encoded by piv:NCTC13079_01562 or ssa:SSA_0336.
- Isopentenyldiphosphate + DMAPP => PPi + H+ + Geranyldiphosphate in the cytosol. (2E,6E)-farnesyl diphosphate synthetase (EC 2.5.1.1), encoded by ssa:SSA_0676.
- Geranyldiphosphate + Isopentenyldiphosphate => Farnesyldiphosphate + PPi + H+ in the cytosol. (2E,6E)-farnesyl diphosphate synthase (EC 2.5.1.10), encoded by ssa:SSA_0676.
- Isopentenyldiphosphate + Farnesyldiphosphate => Geranylgeranyl diphosphate + PPi + H+ in the cytosol. Trans,Trans-Farnesyl-Diphosphate:Isopentenyl-Diphosphate Farnesyltranstransferase (EC 2.5.1.29), encoded by ssa:SSA_0676.
- NADPH + H+ + 1-Hydroxy-2-methyl-2-butenyl 4-diphosphate => H2O + NADP + Isopentenyldiphosphate in the cytosol. (E)-4-hydroxy-3-methylbut-2-en-1-yl diphosphate reductase (EC 1.17.1.2), encoded by sth:STH1670.
- 7 Isopentenyldiphosphate + trans,trans,cis-Geranylgeranyl diphosphate => Bactoprenyl diphosphate + 7 PPi + 7 H+ in the cytosol. Di-Trans,Poly-Cis-Decaprenyl-Diphosphate:Isopentenyl-Diphosphate (EC 2.5.1.31), encoded by ssa:SSA_2073.
- Mevalonic acid + 2 NAD + CoA <=> HMG-CoA + 2 NADH + 2 H+ in the cytosol. Hydroxymethylglutaryl-Coa Reductase (EC 1.1.1.88), encoded by sgo:SGO_0243.
- Protein C-terminal S-farnesyl-L-cysteine + S-Adenosyl-L-methionine <=> Protein C-terminal S-farnesyl-L-cysteine methyl ester + S-Adenosyl-homocysteine in the cytosol. Protein-S Isoprenylcysteine O-Methyltransferase (EC 2.1.1.100), encoded by xtn:FD63_00170.
- ATP + Mevalonic acid <=> 5-phosphomevalonate + ADP + H+ in the cytosol. ATP:(R)-mevalonate 5-phosphotransferase (EC 2.7.1.36), no gene assigned.
- 5-phosphomevalonate + ATP + H+ <=> ADP + 5-diphosphomevalonate in the cytosol. Atp:(R)-5-Phosphomevalonate Phosphotransferase (EC 2.7.4.2), encoded by ssa:SSA_0335.
- 5-diphosphomevalonate + ATP => Isopentenyldiphosphate + ADP + Phosphate + CO2 in the cytosol. Atp:(R)-5-Diphosphomevalonate Carboxy-Lyase (Adding Atp; Isopentenyl-Diphosphate-Forming) (EC 4.1.1.33), encoded by sgo:SGO_0240.

Genes: ssa:SSA_2073, sth:STH1670, sgo:SGO_0243, xtn:FD63_00170, piv:NCTC13079_01562, ssa:SSA_0336, ssa:SSA_0676, sgo:SGO_0240, ssa:SSA_0335

Subsystem: Terpenoid backbone biosynthesis